Organism: Rattus norvegicus
Category: Metabolite Pathway / Metabolic

Description:
A triglyceride (TG, triacylglycerol, TAG, or triacylglyceride) is an ester derived from glycerol and three fatty acids. Triglycerides are the main constituents of body fat in humans and other animals, as well as vegetable fat. They are also present in the blood to enable the bidirectional transference of adipose fat and blood glucose from the liver, and are a major component of human skin oils (Wikipedia). De novo biosynthesis of triglycerides is also known as the phosphatidic acid pathway, and it is mainly associated with the liver and adipose tissue. All membrane-localized enzymes are coloured dark green in the image. First, dihydroxyacetone phosphate (or glycerone phosphate) from glycolysis is used by the cytosolic enzyme glycerol-3-phosphate dehydrogenase [NAD(+)] to synthesize sn-glycerol 3-phosphate. Second, the mitochondrial outer membrane enzyme glycerol-3-phosphate acyltransferase esterifies an acyl-group to the sn-1 position of sn-glycerol 3-phosphate to form 1-acyl-sn-glycerol 3-phosphate (lysophosphatidic acid or LPA). The next three steps are localized to the endoplasmic reticulum membrane. The enzyme 1-acyl-sn-glycerol-3-phosphate acyltransferase converts LPA into phosphatidic acid (1,2-diacyl-sn-glycerol 3-phosphate) by esterifying an acyl-group to the sn-2 position of the glycerol backbone. Next, magnesium-dependent phosphatidate phosphatase catalyzes the conversion of phosphatidic acid into diacylglycerol. Last, the enzyme diacylglycerol O-acyltransferase synthesizes triacylglycerol from diacylglycerol and a fatty acyl-CoA.

Proteins:
Glycerol-3-phosphate dehydrogenase [NAD(+)] (Gpd1l, D3ZAP9); Glycerol-3-phosphate acyltransferase 2, mitochondrial (Gpat2, D3ZI76); 1-acylglycerol-3-phosphate O-acyltransferase 1; Lipin 2; Diacylglycerol O-acyltransferase 1 (Dgat1, Q9ERM3)

Metabolites:
Coenzyme A; DG(i-22:0/14:0/0:0); Dihydroxyacetone phosphate; Glycerol 3-phosphate; Hydrogen Ion; Isodocosanoyl-CoA; Isohexadecanoyl-CoA; LPA(i-22:0/0:0); NAD; NADH; PA(i-22:0/14:0); Phosphate; TG(i-22:0/14:0/i-16:0); Tetradecanoyl-CoA; Water

Reactions:
1. NADH + Dihydroxyacetone phosphate + Hydrogen Ion => NAD + Glycerol 3-phosphate; catalyst: Glycerol-3-phosphate dehydrogenase [NAD(+)], cytoplasmic (Gpd1l)
2. Isodocosanoyl-CoA + Glycerol 3-phosphate => Coenzyme A + LPA(i-22:0/0:0); catalyst: Glycerol-3-phosphate acyltransferase 2, mitochondrial (Gpat2)
3. Transport: LPA(i-22:0/0:0) [Mitochondrial Outer Membrane] => LPA(i-22:0/0:0) [Endoplasmic Reticulum Membrane]
4. LPA(i-22:0/0:0) + Tetradecanoyl-CoA => Coenzyme A + PA(i-22:0/14:0); catalyst: 1-acylglycerol-3-phosphate O-acyltransferase 1
5. PA(i-22:0/14:0) + Water => DG(i-22:0/14:0/0:0) + Phosphate; catalyst: Lipin 2
6. DG(i-22:0/14:0/0:0) + Isohexadecanoyl-CoA => Coenzyme A + TG(i-22:0/14:0/i-16:0); catalyst: Diacylglycerol O-acyltransferase (Dgat1)

Linked pathways:
Glycolysis via Dihydroxyacetone phosphate

References:
PMID 15057822, PMID 22673903

Pathway: De Novo Triacylglycerol Biosynthesis TG(i-22:0/14:0/i-16:0) (SMP0107827, PW108868)